C1M14 (sirno/niche_expansion_data): Fatty acid activation
Organism: an organism or community that the file does not name
3 reactions and 2 genes.
The model file names no subsystems; reactions are grouped by the subsystem or pathway that their identifiers have in BiGG, VMH, KEGG or MetaCyc, so a group may be only a fragment of its pathway.

- ATP + CoA + Hexadecanoate (n-C16:0) → AMP + Palmitoyl-CoA (n-C16:0CoA) + Diphosphate in the cytosol. Fatty acid  CoA ligase  hexadecanoate (EC 6.2.1.3), encoded by SEED_fig_6666666_289154_peg_2123 or SEED_fig_6666666_289154_peg_2716.
- ATP + CoA + Hexadecenoate (n-C16:1) → AMP + Hexadecenoyl-CoA (n-C16:1CoA) + Diphosphate in the cytosol. Fatty acid  CoA ligase  hexadecenoate, encoded by SEED_fig_6666666_289154_peg_2716.
- ATP + CoA + Octadecenoate (n-C18:1) → AMP + Octadecenoyl-CoA (n-C18:1CoA) + Diphosphate in the cytosol. Fatty acid  CoA ligase  octadecenoate, encoded by SEED_fig_6666666_289154_peg_2716.